# Lysosomal acid lipase/cholesteryl ester hydrolase (gene LIPA, UniProt P38571, HMDBP00227, locus 10q23.2-q23.3); also called Acid cholesteryl ester hydrolase, Cholesteryl esterase, LAL, Lipase A, Sterol esterase (part 18 of 26)

Organism: Homo sapiens

## Associated metabolites
TG(22:1(13Z)/O-18:0/22:6(4Z,7Z,10Z,13Z,16Z,19Z)); TG(24:1(15Z)/14:0/24:1(15Z)); TG(24:1(15Z)/14:0/18:2(9Z,12Z)); TG(24:1(15Z)/14:0/18:3(6Z,9Z,12Z)); TG(24:1(15Z)/14:0/20:2n6); TG(24:1(15Z)/14:0/20:3n6); TG(24:1(15Z)/14:0/20:4(5Z,8Z,11Z,14Z)); TG(24:1(15Z)/14:0/22:2(13Z,16Z)); TG(24:1(15Z)/14:0/22:4(7Z,10Z,13Z,16Z)); TG(24:1(15Z)/14:0/22:5(4Z,7Z,10Z,13Z,16Z)); TG(24:1(15Z)/14:0/18:3(9Z,12Z,15Z)); TG(24:1(15Z)/14:0/18:4(6Z,9Z,12Z,15Z)); TG(24:1(15Z)/14:0/20:4(8Z,11Z,14Z,17Z)); TG(24:1(15Z)/14:0/20:5(5Z,8Z,11Z,14Z,17Z)); TG(24:1(15Z)/14:0/22:5(7Z,10Z,13Z,16Z,19Z)); TG(24:1(15Z)/14:0/22:6(4Z,7Z,10Z,13Z,16Z,19Z)); TG(24:1(15Z)/14:0/O-18:0); TG(24:1(15Z)/15:0/24:1(15Z)); TG(24:1(15Z)/15:0/18:2(9Z,12Z)); TG(24:1(15Z)/15:0/18:3(6Z,9Z,12Z)); TG(24:1(15Z)/15:0/20:2n6); TG(24:1(15Z)/15:0/20:3n6); TG(24:1(15Z)/15:0/20:4(5Z,8Z,11Z,14Z)); TG(24:1(15Z)/15:0/22:2(13Z,16Z)); TG(24:1(15Z)/15:0/22:4(7Z,10Z,13Z,16Z)); TG(24:1(15Z)/15:0/22:5(4Z,7Z,10Z,13Z,16Z)); TG(24:1(15Z)/15:0/18:3(9Z,12Z,15Z)); TG(24:1(15Z)/15:0/18:4(6Z,9Z,12Z,15Z)); TG(24:1(15Z)/15:0/20:4(8Z,11Z,14Z,17Z)); TG(24:1(15Z)/15:0/20:5(5Z,8Z,11Z,14Z,17Z)); TG(24:1(15Z)/15:0/22:5(7Z,10Z,13Z,16Z,19Z)); TG(24:1(15Z)/15:0/22:6(4Z,7Z,10Z,13Z,16Z,19Z)); TG(24:1(15Z)/15:0/O-18:0); TG(24:1(15Z)/16:0/24:1(15Z)); TG(24:1(15Z)/16:0/18:2(9Z,12Z)); TG(24:1(15Z)/16:0/18:3(6Z,9Z,12Z)); TG(24:1(15Z)/16:0/20:2n6); TG(24:1(15Z)/16:0/20:3n6); TG(24:1(15Z)/16:0/20:4(5Z,8Z,11Z,14Z)); TG(24:1(15Z)/16:0/22:2(13Z,16Z)); TG(24:1(15Z)/16:0/22:4(7Z,10Z,13Z,16Z)); TG(24:1(15Z)/16:0/22:5(4Z,7Z,10Z,13Z,16Z)); TG(24:1(15Z)/16:0/18:3(9Z,12Z,15Z)); TG(24:1(15Z)/16:0/18:4(6Z,9Z,12Z,15Z)); TG(24:1(15Z)/16:0/20:4(8Z,11Z,14Z,17Z)); TG(24:1(15Z)/16:0/20:5(5Z,8Z,11Z,14Z,17Z)); TG(24:1(15Z)/16:0/22:5(7Z,10Z,13Z,16Z,19Z)); TG(24:1(15Z)/16:0/22:6(4Z,7Z,10Z,13Z,16Z,19Z)); TG(24:1(15Z)/16:0/O-18:0); TG(24:1(15Z)/18:0/24:1(15Z)); TG(24:1(15Z)/18:0/18:2(9Z,12Z)); TG(24:1(15Z)/18:0/18:3(6Z,9Z,12Z)); TG(24:1(15Z)/18:0/20:2n6); TG(24:1(15Z)/18:0/20:3n6); TG(24:1(15Z)/18:0/20:4(5Z,8Z,11Z,14Z)); TG(24:1(15Z)/18:0/22:2(13Z,16Z)); TG(24:1(15Z)/18:0/22:4(7Z,10Z,13Z,16Z)); TG(24:1(15Z)/18:0/22:5(4Z,7Z,10Z,13Z,16Z)); TG(24:1(15Z)/18:0/18:3(9Z,12Z,15Z)); TG(24:1(15Z)/18:0/18:4(6Z,9Z,12Z,15Z)); TG(24:1(15Z)/18:0/20:4(8Z,11Z,14Z,17Z)); TG(24:1(15Z)/18:0/20:5(5Z,8Z,11Z,14Z,17Z)); TG(24:1(15Z)/18:0/22:5(7Z,10Z,13Z,16Z,19Z)); TG(24:1(15Z)/18:0/22:6(4Z,7Z,10Z,13Z,16Z,19Z)); TG(24:1(15Z)/18:0/O-18:0); TG(24:1(15Z)/20:0/24:1(15Z)); TG(24:1(15Z)/20:0/18:2(9Z,12Z)); TG(24:1(15Z)/20:0/18:3(6Z,9Z,12Z)); TG(24:1(15Z)/20:0/20:2n6); TG(24:1(15Z)/20:0/20:3n6); TG(24:1(15Z)/20:0/20:4(5Z,8Z,11Z,14Z)); TG(24:1(15Z)/20:0/22:2(13Z,16Z)); TG(24:1(15Z)/20:0/22:4(7Z,10Z,13Z,16Z)); TG(24:1(15Z)/20:0/22:5(4Z,7Z,10Z,13Z,16Z)); TG(24:1(15Z)/20:0/18:3(9Z,12Z,15Z)); TG(24:1(15Z)/20:0/18:4(6Z,9Z,12Z,15Z)); TG(24:1(15Z)/20:0/20:4(8Z,11Z,14Z,17Z)); TG(24:1(15Z)/20:0/20:5(5Z,8Z,11Z,14Z,17Z)); TG(24:1(15Z)/20:0/22:5(7Z,10Z,13Z,16Z,19Z)); TG(24:1(15Z)/20:0/22:6(4Z,7Z,10Z,13Z,16Z,19Z)); TG(24:1(15Z)/20:0/O-18:0); TG(24:1(15Z)/22:0/24:1(15Z)); TG(24:1(15Z)/22:0/18:2(9Z,12Z)); TG(24:1(15Z)/22:0/18:3(6Z,9Z,12Z)); TG(24:1(15Z)/22:0/20:2n6); TG(24:1(15Z)/22:0/20:3n6); TG(24:1(15Z)/22:0/20:4(5Z,8Z,11Z,14Z)); TG(24:1(15Z)/22:0/22:2(13Z,16Z)); TG(24:1(15Z)/22:0/22:4(7Z,10Z,13Z,16Z)); TG(24:1(15Z)/22:0/22:5(4Z,7Z,10Z,13Z,16Z)); TG(24:1(15Z)/22:0/18:3(9Z,12Z,15Z)); TG(24:1(15Z)/22:0/18:4(6Z,9Z,12Z,15Z)); TG(24:1(15Z)/22:0/20:4(8Z,11Z,14Z,17Z)); TG(24:1(15Z)/22:0/20:5(5Z,8Z,11Z,14Z,17Z)); TG(24:1(15Z)/22:0/22:5(7Z,10Z,13Z,16Z,19Z)); TG(24:1(15Z)/22:0/22:6(4Z,7Z,10Z,13Z,16Z,19Z)); TG(24:1(15Z)/22:0/O-18:0); TG(24:1(15Z)/24:0/24:1(15Z)); TG(24:1(15Z)/24:0/18:2(9Z,12Z)); TG(24:1(15Z)/24:0/18:3(6Z,9Z,12Z)); TG(24:1(15Z)/24:0/20:2n6); TG(24:1(15Z)/24:0/20:3n6); TG(24:1(15Z)/24:0/20:4(5Z,8Z,11Z,14Z)); TG(24:1(15Z)/24:0/22:2(13Z,16Z)); TG(24:1(15Z)/24:0/22:4(7Z,10Z,13Z,16Z)); TG(24:1(15Z)/24:0/22:5(4Z,7Z,10Z,13Z,16Z)); TG(24:1(15Z)/24:0/18:3(9Z,12Z,15Z)); TG(24:1(15Z)/24:0/18:4(6Z,9Z,12Z,15Z)); TG(24:1(15Z)/24:0/20:4(8Z,11Z,14Z,17Z)); TG(24:1(15Z)/24:0/20:5(5Z,8Z,11Z,14Z,17Z)); TG(24:1(15Z)/24:0/22:5(7Z,10Z,13Z,16Z,19Z)); TG(24:1(15Z)/24:0/22:6(4Z,7Z,10Z,13Z,16Z,19Z)); TG(24:1(15Z)/24:0/O-18:0); TG(24:1(15Z)/14:1(9Z)/24:1(15Z)); TG(24:1(15Z)/14:1(9Z)/18:2(9Z,12Z)); TG(24:1(15Z)/14:1(9Z)/18:3(6Z,9Z,12Z)); TG(24:1(15Z)/14:1(9Z)/20:2n6); TG(24:1(15Z)/14:1(9Z)/20:3n6); TG(24:1(15Z)/14:1(9Z)/20:4(5Z,8Z,11Z,14Z)); TG(24:1(15Z)/14:1(9Z)/22:2(13Z,16Z)); TG(24:1(15Z)/14:1(9Z)/22:4(7Z,10Z,13Z,16Z)); TG(24:1(15Z)/14:1(9Z)/22:5(4Z,7Z,10Z,13Z,16Z)); TG(24:1(15Z)/14:1(9Z)/18:3(9Z,12Z,15Z)); TG(24:1(15Z)/14:1(9Z)/18:4(6Z,9Z,12Z,15Z)); TG(24:1(15Z)/14:1(9Z)/20:4(8Z,11Z,14Z,17Z)); TG(24:1(15Z)/14:1(9Z)/20:5(5Z,8Z,11Z,14Z,17Z)); TG(24:1(15Z)/14:1(9Z)/22:5(7Z,10Z,13Z,16Z,19Z)); TG(24:1(15Z)/14:1(9Z)/22:6(4Z,7Z,10Z,13Z,16Z,19Z)); TG(24:1(15Z)/14:1(9Z)/O-18:0); TG(24:1(15Z)/16:1(9Z)/24:1(15Z)); TG(24:1(15Z)/16:1(9Z)/18:2(9Z,12Z)); TG(24:1(15Z)/16:1(9Z)/18:3(6Z,9Z,12Z)); TG(24:1(15Z)/16:1(9Z)/20:2n6); TG(24:1(15Z)/16:1(9Z)/20:3n6); TG(24:1(15Z)/16:1(9Z)/20:4(5Z,8Z,11Z,14Z)); TG(24:1(15Z)/16:1(9Z)/22:2(13Z,16Z)); TG(24:1(15Z)/16:1(9Z)/22:4(7Z,10Z,13Z,16Z)); TG(24:1(15Z)/16:1(9Z)/22:5(4Z,7Z,10Z,13Z,16Z)); TG(24:1(15Z)/16:1(9Z)/18:3(9Z,12Z,15Z)); TG(24:1(15Z)/16:1(9Z)/18:4(6Z,9Z,12Z,15Z)); TG(24:1(15Z)/16:1(9Z)/20:4(8Z,11Z,14Z,17Z)); TG(24:1(15Z)/16:1(9Z)/20:5(5Z,8Z,11Z,14Z,17Z)); TG(24:1(15Z)/16:1(9Z)/22:5(7Z,10Z,13Z,16Z,19Z)); TG(24:1(15Z)/16:1(9Z)/22:6(4Z,7Z,10Z,13Z,16Z,19Z)); TG(24:1(15Z)/16:1(9Z)/O-18:0); TG(24:1(15Z)/18:1(11Z)/24:1(15Z)); TG(24:1(15Z)/18:1(11Z)/18:2(9Z,12Z)); TG(24:1(15Z)/18:1(11Z)/18:3(6Z,9Z,12Z)); TG(24:1(15Z)/18:1(11Z)/20:2n6); TG(24:1(15Z)/18:1(11Z)/20:3n6); TG(24:1(15Z)/18:1(11Z)/20:4(5Z,8Z,11Z,14Z)); TG(24:1(15Z)/18:1(11Z)/22:2(13Z,16Z)); TG(24:1(15Z)/18:1(11Z)/22:4(7Z,10Z,13Z,16Z)); TG(24:1(15Z)/18:1(11Z)/22:5(4Z,7Z,10Z,13Z,16Z)); TG(24:1(15Z)/18:1(11Z)/18:3(9Z,12Z,15Z)); TG(24:1(15Z)/18:1(11Z)/18:4(6Z,9Z,12Z,15Z)); TG(24:1(15Z)/18:1(11Z)/20:4(8Z,11Z,14Z,17Z)); TG(24:1(15Z)/18:1(11Z)/20:5(5Z,8Z,11Z,14Z,17Z)); TG(24:1(15Z)/18:1(11Z)/22:5(7Z,10Z,13Z,16Z,19Z)); TG(24:1(15Z)/18:1(11Z)/22:6(4Z,7Z,10Z,13Z,16Z,19Z)); TG(24:1(15Z)/18:1(11Z)/O-18:0); TG(24:1(15Z)/18:1(9Z)/24:1(15Z)); TG(24:1(15Z)/18:1(9Z)/18:2(9Z,12Z)); TG(24:1(15Z)/18:1(9Z)/18:3(6Z,9Z,12Z)); TG(24:1(15Z)/18:1(9Z)/20:2n6); TG(24:1(15Z)/18:1(9Z)/20:3n6); TG(24:1(15Z)/18:1(9Z)/20:4(5Z,8Z,11Z,14Z)); TG(24:1(15Z)/18:1(9Z)/22:2(13Z,16Z)); TG(24:1(15Z)/18:1(9Z)/22:4(7Z,10Z,13Z,16Z)); TG(24:1(15Z)/18:1(9Z)/22:5(4Z,7Z,10Z,13Z,16Z)); TG(24:1(15Z)/18:1(9Z)/18:3(9Z,12Z,15Z)); TG(24:1(15Z)/18:1(9Z)/18:4(6Z,9Z,12Z,15Z)); TG(24:1(15Z)/18:1(9Z)/20:4(8Z,11Z,14Z,17Z)); TG(24:1(15Z)/18:1(9Z)/20:5(5Z,8Z,11Z,14Z,17Z)); TG(24:1(15Z)/18:1(9Z)/22:5(7Z,10Z,13Z,16Z,19Z)); TG(24:1(15Z)/18:1(9Z)/22:6(4Z,7Z,10Z,13Z,16Z,19Z)); TG(24:1(15Z)/18:1(9Z)/O-18:0); TG(24:1(15Z)/20:1(11Z)/24:1(15Z)); TG(24:1(15Z)/20:1(11Z)/18:2(9Z,12Z)); TG(24:1(15Z)/20:1(11Z)/18:3(6Z,9Z,12Z)); TG(24:1(15Z)/20:1(11Z)/20:2n6); TG(24:1(15Z)/20:1(11Z)/20:3n6); TG(24:1(15Z)/20:1(11Z)/20:4(5Z,8Z,11Z,14Z)); TG(24:1(15Z)/20:1(11Z)/22:2(13Z,16Z)); TG(24:1(15Z)/20:1(11Z)/22:4(7Z,10Z,13Z,16Z)); TG(24:1(15Z)/20:1(11Z)/22:5(4Z,7Z,10Z,13Z,16Z)); TG(24:1(15Z)/20:1(11Z)/18:3(9Z,12Z,15Z)); TG(24:1(15Z)/20:1(11Z)/18:4(6Z,9Z,12Z,15Z)); TG(24:1(15Z)/20:1(11Z)/20:4(8Z,11Z,14Z,17Z)); TG(24:1(15Z)/20:1(11Z)/20:5(5Z,8Z,11Z,14Z,17Z)); TG(24:1(15Z)/20:1(11Z)/22:5(7Z,10Z,13Z,16Z,19Z)); TG(24:1(15Z)/20:1(11Z)/22:6(4Z,7Z,10Z,13Z,16Z,19Z)); TG(24:1(15Z)/20:1(11Z)/O-18:0); TG(24:1(15Z)/20:3(5Z,8Z,11Z)/24:1(15Z)); TG(24:1(15Z)/20:3(5Z,8Z,11Z)/18:2(9Z,12Z)); TG(24:1(15Z)/20:3(5Z,8Z,11Z)/18:3(6Z,9Z,12Z)); TG(24:1(15Z)/20:3(5Z,8Z,11Z)/20:2n6); TG(24:1(15Z)/20:3(5Z,8Z,11Z)/20:3n6); TG(24:1(15Z)/20:3(5Z,8Z,11Z)/20:4(5Z,8Z,11Z,14Z)); TG(24:1(15Z)/20:3(5Z,8Z,11Z)/22:2(13Z,16Z)); TG(24:1(15Z)/20:3(5Z,8Z,11Z)/22:4(7Z,10Z,13Z,16Z)); TG(24:1(15Z)/20:3(5Z,8Z,11Z)/22:5(4Z,7Z,10Z,13Z,16Z)); TG(24:1(15Z)/20:3(5Z,8Z,11Z)/18:3(9Z,12Z,15Z)); TG(24:1(15Z)/20:3(5Z,8Z,11Z)/18:4(6Z,9Z,12Z,15Z)); TG(24:1(15Z)/20:3(5Z,8Z,11Z)/20:4(8Z,11Z,14Z,17Z)); TG(24:1(15Z)/20:3(5Z,8Z,11Z)/20:5(5Z,8Z,11Z,14Z,17Z)); TG(24:1(15Z)/20:3(5Z,8Z,11Z)/22:5(7Z,10Z,13Z,16Z,19Z)); TG(24:1(15Z)/20:3(5Z,8Z,11Z)/22:6(4Z,7Z,10Z,13Z,16Z,19Z)); TG(24:1(15Z)/20:3(5Z,8Z,11Z)/O-18:0); TG(24:1(15Z)/22:1(13Z)/24:1(15Z)); TG(24:1(15Z)/22:1(13Z)/18:2(9Z,12Z)); TG(24:1(15Z)/22:1(13Z)/18:3(6Z,9Z,12Z)); TG(24:1(15Z)/22:1(13Z)/20:2n6); TG(24:1(15Z)/22:1(13Z)/20:3n6); TG(24:1(15Z)/22:1(13Z)/20:4(5Z,8Z,11Z,14Z)); TG(24:1(15Z)/22:1(13Z)/22:2(13Z,16Z)); TG(24:1(15Z)/22:1(13Z)/22:4(7Z,10Z,13Z,16Z)); TG(24:1(15Z)/22:1(13Z)/22:5(4Z,7Z,10Z,13Z,16Z)); TG(24:1(15Z)/22:1(13Z)/18:3(9Z,12Z,15Z)); TG(24:1(15Z)/22:1(13Z)/18:4(6Z,9Z,12Z,15Z)); TG(24:1(15Z)/22:1(13Z)/20:4(8Z,11Z,14Z,17Z)); TG(24:1(15Z)/22:1(13Z)/20:5(5Z,8Z,11Z,14Z,17Z)); TG(24:1(15Z)/22:1(13Z)/22:5(7Z,10Z,13Z,16Z,19Z)); TG(24:1(15Z)/22:1(13Z)/22:6(4Z,7Z,10Z,13Z,16Z,19Z)); TG(24:1(15Z)/22:1(13Z)/O-18:0); TG(24:1(15Z)/24:1(15Z)/24:1(15Z)); TG(24:1(15Z)/24:1(15Z)/18:2(9Z,12Z)); TG(24:1(15Z)/24:1(15Z)/18:3(6Z,9Z,12Z)); TG(24:1(15Z)/24:1(15Z)/20:2n6); TG(24:1(15Z)/24:1(15Z)/20:3n6); TG(24:1(15Z)/24:1(15Z)/20:4(5Z,8Z,11Z,14Z)); TG(24:1(15Z)/24:1(15Z)/22:2(13Z,16Z)); TG(24:1(15Z)/24:1(15Z)/22:4(7Z,10Z,13Z,16Z)); TG(24:1(15Z)/24:1(15Z)/22:5(4Z,7Z,10Z,13Z,16Z)); TG(24:1(15Z)/24:1(15Z)/18:3(9Z,12Z,15Z)); TG(24:1(15Z)/24:1(15Z)/18:4(6Z,9Z,12Z,15Z)); TG(24:1(15Z)/24:1(15Z)/20:4(8Z,11Z,14Z,17Z)); TG(24:1(15Z)/24:1(15Z)/20:5(5Z,8Z,11Z,14Z,17Z)); TG(24:1(15Z)/24:1(15Z)/22:5(7Z,10Z,13Z,16Z,19Z)); TG(24:1(15Z)/24:1(15Z)/22:6(4Z,7Z,10Z,13Z,16Z,19Z)); TG(24:1(15Z)/24:1(15Z)/O-18:0); TG(24:1(15Z)/18:2(9Z,12Z)/24:1(15Z)); TG(24:1(15Z)/18:2(9Z,12Z)/18:2(9Z,12Z)); TG(24:1(15Z)/18:2(9Z,12Z)/18:3(6Z,9Z,12Z)); TG(24:1(15Z)/18:2(9Z,12Z)/20:2n6); TG(24:1(15Z)/18:2(9Z,12Z)/20:3n6); TG(24:1(15Z)/18:2(9Z,12Z)/20:4(5Z,8Z,11Z,14Z)); TG(24:1(15Z)/18:2(9Z,12Z)/22:2(13Z,16Z)); TG(24:1(15Z)/18:2(9Z,12Z)/22:4(7Z,10Z,13Z,16Z)); TG(24:1(15Z)/18:2(9Z,12Z)/22:5(4Z,7Z,10Z,13Z,16Z)); TG(24:1(15Z)/18:2(9Z,12Z)/18:3(9Z,12Z,15Z)); TG(24:1(15Z)/18:2(9Z,12Z)/18:4(6Z,9Z,12Z,15Z)); TG(24:1(15Z)/18:2(9Z,12Z)/20:4(8Z,11Z,14Z,17Z)); TG(24:1(15Z)/18:2(9Z,12Z)/20:5(5Z,8Z,11Z,14Z,17Z)); TG(24:1(15Z)/18:2(9Z,12Z)/22:5(7Z,10Z,13Z,16Z,19Z)); TG(24:1(15Z)/18:2(9Z,12Z)/22:6(4Z,7Z,10Z,13Z,16Z,19Z)); TG(24:1(15Z)/18:2(9Z,12Z)/O-18:0); TG(24:1(15Z)/18:3(6Z,9Z,12Z)/24:1(15Z)); TG(24:1(15Z)/18:3(6Z,9Z,12Z)/18:2(9Z,12Z)); TG(24:1(15Z)/18:3(6Z,9Z,12Z)/18:3(6Z,9Z,12Z)); TG(24:1(15Z)/18:3(6Z,9Z,12Z)/20:2n6); TG(24:1(15Z)/18:3(6Z,9Z,12Z)/20:3n6); TG(24:1(15Z)/18:3(6Z,9Z,12Z)/20:4(5Z,8Z,11Z,14Z)); TG(24:1(15Z)/18:3(6Z,9Z,12Z)/22:2(13Z,16Z)); TG(24:1(15Z)/18:3(6Z,9Z,12Z)/22:4(7Z,10Z,13Z,16Z)); TG(24:1(15Z)/18:3(6Z,9Z,12Z)/22:5(4Z,7Z,10Z,13Z,16Z)); TG(24:1(15Z)/18:3(6Z,9Z,12Z)/18:3(9Z,12Z,15Z)); TG(24:1(15Z)/18:3(6Z,9Z,12Z)/18:4(6Z,9Z,12Z,15Z)); TG(24:1(15Z)/18:3(6Z,9Z,12Z)/20:4(8Z,11Z,14Z,17Z)); TG(24:1(15Z)/18:3(6Z,9Z,12Z)/20:5(5Z,8Z,11Z,14Z,17Z)); TG(24:1(15Z)/18:3(6Z,9Z,12Z)/22:5(7Z,10Z,13Z,16Z,19Z)); TG(24:1(15Z)/18:3(6Z,9Z,12Z)/22:6(4Z,7Z,10Z,13Z,16Z,19Z)); TG(24:1(15Z)/18:3(6Z,9Z,12Z)/O-18:0); TG(24:1(15Z)/20:2n6/24:1(15Z)); TG(24:1(15Z)/20:2n6/18:2(9Z,12Z)); TG(24:1(15Z)/20:2n6/18:3(6Z,9Z,12Z)); TG(24:1(15Z)/20:2n6/20:2n6); TG(24:1(15Z)/20:2n6/20:3n6); TG(24:1(15Z)/20:2n6/20:4(5Z,8Z,11Z,14Z)); TG(24:1(15Z)/20:2n6/22:2(13Z,16Z)); TG(24:1(15Z)/20:2n6/22:4(7Z,10Z,13Z,16Z)); TG(24:1(15Z)/20:2n6/22:5(4Z,7Z,10Z,13Z,16Z)); TG(24:1(15Z)/20:2n6/18:3(9Z,12Z,15Z)); TG(24:1(15Z)/20:2n6/18:4(6Z,9Z,12Z,15Z)); TG(24:1(15Z)/20:2n6/20:4(8Z,11Z,14Z,17Z)); TG(24:1(15Z)/20:2n6/20:5(5Z,8Z,11Z,14Z,17Z)); TG(24:1(15Z)/20:2n6/22:5(7Z,10Z,13Z,16Z,19Z)); TG(24:1(15Z)/20:2n6/22:6(4Z,7Z,10Z,13Z,16Z,19Z)); TG(24:1(15Z)/20:2n6/O-18:0); TG(24:1(15Z)/20:3n6/24:1(15Z)); TG(24:1(15Z)/20:3n6/18:2(9Z,12Z)); TG(24:1(15Z)/20:3n6/18:3(6Z,9Z,12Z)); TG(24:1(15Z)/20:3n6/20:2n6); TG(24:1(15Z)/20:3n6/20:3n6); TG(24:1(15Z)/20:3n6/20:4(5Z,8Z,11Z,14Z)); TG(24:1(15Z)/20:3n6/22:2(13Z,16Z)); TG(24:1(15Z)/20:3n6/22:4(7Z,10Z,13Z,16Z)); TG(24:1(15Z)/20:3n6/22:5(4Z,7Z,10Z,13Z,16Z)); TG(24:1(15Z)/20:3n6/18:3(9Z,12Z,15Z)); TG(24:1(15Z)/20:3n6/18:4(6Z,9Z,12Z,15Z)); TG(24:1(15Z)/20:3n6/20:4(8Z,11Z,14Z,17Z)); TG(24:1(15Z)/20:3n6/20:5(5Z,8Z,11Z,14Z,17Z)); TG(24:1(15Z)/20:3n6/22:5(7Z,10Z,13Z,16Z,19Z)); TG(24:1(15Z)/20:3n6/22:6(4Z,7Z,10Z,13Z,16Z,19Z)); TG(24:1(15Z)/20:3n6/O-18:0); TG(24:1(15Z)/20:4(5Z,8Z,11Z,14Z)/24:1(15Z)); TG(24:1(15Z)/20:4(5Z,8Z,11Z,14Z)/18:2(9Z,12Z)); TG(24:1(15Z)/20:4(5Z,8Z,11Z,14Z)/18:3(6Z,9Z,12Z)); TG(24:1(15Z)/20:4(5Z,8Z,11Z,14Z)/20:2n6); TG(24:1(15Z)/20:4(5Z,8Z,11Z,14Z)/20:3n6); TG(24:1(15Z)/20:4(5Z,8Z,11Z,14Z)/20:4(5Z,8Z,11Z,14Z)); TG(24:1(15Z)/20:4(5Z,8Z,11Z,14Z)/22:2(13Z,16Z)); TG(24:1(15Z)/20:4(5Z,8Z,11Z,14Z)/22:4(7Z,10Z,13Z,16Z)); TG(24:1(15Z)/20:4(5Z,8Z,11Z,14Z)/22:5(4Z,7Z,10Z,13Z,16Z)); TG(24:1(15Z)/20:4(5Z,8Z,11Z,14Z)/18:3(9Z,12Z,15Z)); TG(24:1(15Z)/20:4(5Z,8Z,11Z,14Z)/18:4(6Z,9Z,12Z,15Z)); TG(24:1(15Z)/20:4(5Z,8Z,11Z,14Z)/20:4(8Z,11Z,14Z,17Z)); TG(24:1(15Z)/20:4(5Z,8Z,11Z,14Z)/20:5(5Z,8Z,11Z,14Z,17Z)); TG(24:1(15Z)/20:4(5Z,8Z,11Z,14Z)/22:5(7Z,10Z,13Z,16Z,19Z)); TG(24:1(15Z)/20:4(5Z,8Z,11Z,14Z)/22:6(4Z,7Z,10Z,13Z,16Z,19Z)); TG(24:1(15Z)/20:4(5Z,8Z,11Z,14Z)/O-18:0); TG(24:1(15Z)/22:2(13Z,16Z)/24:1(15Z)); TG(24:1(15Z)/22:2(13Z,16Z)/18:2(9Z,12Z)); TG(24:1(15Z)/22:2(13Z,16Z)/18:3(6Z,9Z,12Z)); TG(24:1(15Z)/22:2(13Z,16Z)/20:2n6); TG(24:1(15Z)/22:2(13Z,16Z)/20:3n6); TG(24:1(15Z)/22:2(13Z,16Z)/20:4(5Z,8Z,11Z,14Z)); TG(24:1(15Z)/22:2(13Z,16Z)/22:2(13Z,16Z)); TG(24:1(15Z)/22:2(13Z,16Z)/22:4(7Z,10Z,13Z,16Z)); TG(24:1(15Z)/22:2(13Z,16Z)/22:5(4Z,7Z,10Z,13Z,16Z)); TG(24:1(15Z)/22:2(13Z,16Z)/18:3(9Z,12Z,15Z)); TG(24:1(15Z)/22:2(13Z,16Z)/18:4(6Z,9Z,12Z,15Z)); TG(24:1(15Z)/22:2(13Z,16Z)/20:4(8Z,11Z,14Z,17Z)); TG(24:1(15Z)/22:2(13Z,16Z)/20:5(5Z,8Z,11Z,14Z,17Z)); TG(24:1(15Z)/22:2(13Z,16Z)/22:5(7Z,10Z,13Z,16Z,19Z)); TG(24:1(15Z)/22:2(13Z,16Z)/22:6(4Z,7Z,10Z,13Z,16Z,19Z)); TG(24:1(15Z)/22:2(13Z,16Z)/O-18:0); TG(24:1(15Z)/22:4(7Z,10Z,13Z,16Z)/24:1(15Z)); TG(24:1(15Z)/22:4(7Z,10Z,13Z,16Z)/18:2(9Z,12Z)); TG(24:1(15Z)/22:4(7Z,10Z,13Z,16Z)/18:3(6Z,9Z,12Z)); TG(24:1(15Z)/22:4(7Z,10Z,13Z,16Z)/20:2n6); TG(24:1(15Z)/22:4(7Z,10Z,13Z,16Z)/20:3n6); TG(24:1(15Z)/22:4(7Z,10Z,13Z,16Z)/20:4(5Z,8Z,11Z,14Z)); TG(24:1(15Z)/22:4(7Z,10Z,13Z,16Z)/22:2(13Z,16Z)); TG(24:1(15Z)/22:4(7Z,10Z,13Z,16Z)/22:4(7Z,10Z,13Z,16Z)); TG(24:1(15Z)/22:4(7Z,10Z,13Z,16Z)/22:5(4Z,7Z,10Z,13Z,16Z)); TG(24:1(15Z)/22:4(7Z,10Z,13Z,16Z)/18:3(9Z,12Z,15Z)); TG(24:1(15Z)/22:4(7Z,10Z,13Z,16Z)/18:4(6Z,9Z,12Z,15Z)); TG(24:1(15Z)/22:4(7Z,10Z,13Z,16Z)/20:4(8Z,11Z,14Z,17Z)); TG(24:1(15Z)/22:4(7Z,10Z,13Z,16Z)/20:5(5Z,8Z,11Z,14Z,17Z)); TG(24:1(15Z)/22:4(7Z,10Z,13Z,16Z)/22:5(7Z,10Z,13Z,16Z,19Z)); TG(24:1(15Z)/22:4(7Z,10Z,13Z,16Z)/22:6(4Z,7Z,10Z,13Z,16Z,19Z)); TG(24:1(15Z)/22:4(7Z,10Z,13Z,16Z)/O-18:0); TG(24:1(15Z)/22:5(4Z,7Z,10Z,13Z,16Z)/24:1(15Z)); TG(24:1(15Z)/22:5(4Z,7Z,10Z,13Z,16Z)/18:2(9Z,12Z)); TG(24:1(15Z)/22:5(4Z,7Z,10Z,13Z,16Z)/18:3(6Z,9Z,12Z)); TG(24:1(15Z)/22:5(4Z,7Z,10Z,13Z,16Z)/20:2n6); TG(24:1(15Z)/22:5(4Z,7Z,10Z,13Z,16Z)/20:3n6); TG(24:1(15Z)/22:5(4Z,7Z,10Z,13Z,16Z)/20:4(5Z,8Z,11Z,14Z)); TG(24:1(15Z)/22:5(4Z,7Z,10Z,13Z,16Z)/22:2(13Z,16Z)); TG(24:1(15Z)/22:5(4Z,7Z,10Z,13Z,16Z)/22:4(7Z,10Z,13Z,16Z)); TG(24:1(15Z)/22:5(4Z,7Z,10Z,13Z,16Z)/22:5(4Z,7Z,10Z,13Z,16Z)); TG(24:1(15Z)/22:5(4Z,7Z,10Z,13Z,16Z)/18:3(9Z,12Z,15Z)); TG(24:1(15Z)/22:5(4Z,7Z,10Z,13Z,16Z)/18:4(6Z,9Z,12Z,15Z)); TG(24:1(15Z)/22:5(4Z,7Z,10Z,13Z,16Z)/20:4(8Z,11Z,14Z,17Z)); TG(24:1(15Z)/22:5(4Z,7Z,10Z,13Z,16Z)/20:5(5Z,8Z,11Z,14Z,17Z)); TG(24:1(15Z)/22:5(4Z,7Z,10Z,13Z,16Z)/22:5(7Z,10Z,13Z,16Z,19Z)); TG(24:1(15Z)/22:5(4Z,7Z,10Z,13Z,16Z)/22:6(4Z,7Z,10Z,13Z,16Z,19Z)); TG(24:1(15Z)/22:5(4Z,7Z,10Z,13Z,16Z)/O-18:0); TG(24:1(15Z)/18:3(9Z,12Z,15Z)/24:1(15Z)); TG(24:1(15Z)/18:3(9Z,12Z,15Z)/18:2(9Z,12Z)); TG(24:1(15Z)/18:3(9Z,12Z,15Z)/18:3(6Z,9Z,12Z)); TG(24:1(15Z)/18:3(9Z,12Z,15Z)/20:2n6); TG(24:1(15Z)/18:3(9Z,12Z,15Z)/20:3n6); TG(24:1(15Z)/18:3(9Z,12Z,15Z)/20:4(5Z,8Z,11Z,14Z)); TG(24:1(15Z)/18:3(9Z,12Z,15Z)/22:2(13Z,16Z)); TG(24:1(15Z)/18:3(9Z,12Z,15Z)/22:4(7Z,10Z,13Z,16Z)); TG(24:1(15Z)/18:3(9Z,12Z,15Z)/22:5(4Z,7Z,10Z,13Z,16Z)); TG(24:1(15Z)/18:3(9Z,12Z,15Z)/18:3(9Z,12Z,15Z)); TG(24:1(15Z)/18:3(9Z,12Z,15Z)/18:4(6Z,9Z,12Z,15Z)); TG(24:1(15Z)/18:3(9Z,12Z,15Z)/20:4(8Z,11Z,14Z,17Z)); TG(24:1(15Z)/18:3(9Z,12Z,15Z)/20:5(5Z,8Z,11Z,14Z,17Z)); TG(24:1(15Z)/18:3(9Z,12Z,15Z)/22:5(7Z,10Z,13Z,16Z,19Z)); TG(24:1(15Z)/18:3(9Z,12Z,15Z)/22:6(4Z,7Z,10Z,13Z,16Z,19Z)); TG(24:1(15Z)/18:3(9Z,12Z,15Z)/O-18:0); TG(24:1(15Z)/18:4(6Z,9Z,12Z,15Z)/24:1(15Z)); TG(24:1(15Z)/18:4(6Z,9Z,12Z,15Z)/18:2(9Z,12Z)); TG(24:1(15Z)/18:4(6Z,9Z,12Z,15Z)/18:3(6Z,9Z,12Z)); TG(24:1(15Z)/18:4(6Z,9Z,12Z,15Z)/20:2n6); TG(24:1(15Z)/18:4(6Z,9Z,12Z,15Z)/20:3n6); TG(24:1(15Z)/18:4(6Z,9Z,12Z,15Z)/20:4(5Z,8Z,11Z,14Z)); TG(24:1(15Z)/18:4(6Z,9Z,12Z,15Z)/22:2(13Z,16Z)); TG(24:1(15Z)/18:4(6Z,9Z,12Z,15Z)/22:4(7Z,10Z,13Z,16Z)); TG(24:1(15Z)/18:4(6Z,9Z,12Z,15Z)/22:5(4Z,7Z,10Z,13Z,16Z)); TG(24:1(15Z)/18:4(6Z,9Z,12Z,15Z)/18:3(9Z,12Z,15Z)); TG(24:1(15Z)/18:4(6Z,9Z,12Z,15Z)/18:4(6Z,9Z,12Z,15Z)); TG(24:1(15Z)/18:4(6Z,9Z,12Z,15Z)/20:4(8Z,11Z,14Z,17Z)); TG(24:1(15Z)/18:4(6Z,9Z,12Z,15Z)/20:5(5Z,8Z,11Z,14Z,17Z)); TG(24:1(15Z)/18:4(6Z,9Z,12Z,15Z)/22:5(7Z,10Z,13Z,16Z,19Z)); TG(24:1(15Z)/18:4(6Z,9Z,12Z,15Z)/22:6(4Z,7Z,10Z,13Z,16Z,19Z)); TG(24:1(15Z)/18:4(6Z,9Z,12Z,15Z)/O-18:0); TG(24:1(15Z)/20:4(8Z,11Z,14Z,17Z)/24:1(15Z)); TG(24:1(15Z)/20:4(8Z,11Z,14Z,17Z)/18:2(9Z,12Z)); TG(24:1(15Z)/20:4(8Z,11Z,14Z,17Z)/18:3(6Z,9Z,12Z)); TG(24:1(15Z)/20:4(8Z,11Z,14Z,17Z)/20:2n6); TG(24:1(15Z)/20:4(8Z,11Z,14Z,17Z)/20:3n6); TG(24:1(15Z)/20:4(8Z,11Z,14Z,17Z)/20:4(5Z,8Z,11Z,14Z)); TG(24:1(15Z)/20:4(8Z,11Z,14Z,17Z)/22:2(13Z,16Z)); TG(24:1(15Z)/20:4(8Z,11Z,14Z,17Z)/22:4(7Z,10Z,13Z,16Z)); TG(24:1(15Z)/20:4(8Z,11Z,14Z,17Z)/22:5(4Z,7Z,10Z,13Z,16Z)); TG(24:1(15Z)/20:4(8Z,11Z,14Z,17Z)/18:3(9Z,12Z,15Z)); TG(24:1(15Z)/20:4(8Z,11Z,14Z,17Z)/18:4(6Z,9Z,12Z,15Z)); TG(24:1(15Z)/20:4(8Z,11Z,14Z,17Z)/20:4(8Z,11Z,14Z,17Z)); TG(24:1(15Z)/20:4(8Z,11Z,14Z,17Z)/20:5(5Z,8Z,11Z,14Z,17Z)); TG(24:1(15Z)/20:4(8Z,11Z,14Z,17Z)/22:5(7Z,10Z,13Z,16Z,19Z)); TG(24:1(15Z)/20:4(8Z,11Z,14Z,17Z)/22:6(4Z,7Z,10Z,13Z,16Z,19Z)); TG(24:1(15Z)/20:4(8Z,11Z,14Z,17Z)/O-18:0); TG(24:1(15Z)/20:5(5Z,8Z,11Z,14Z,17Z)/24:1(15Z)); TG(24:1(15Z)/20:5(5Z,8Z,11Z,14Z,17Z)/18:2(9Z,12Z)); TG(24:1(15Z)/20:5(5Z,8Z,11Z,14Z,17Z)/18:3(6Z,9Z,12Z)); TG(24:1(15Z)/20:5(5Z,8Z,11Z,14Z,17Z)/20:2n6); TG(24:1(15Z)/20:5(5Z,8Z,11Z,14Z,17Z)/20:3n6); TG(24:1(15Z)/20:5(5Z,8Z,11Z,14Z,17Z)/20:4(5Z,8Z,11Z,14Z)); TG(24:1(15Z)/20:5(5Z,8Z,11Z,14Z,17Z)/22:2(13Z,16Z)); TG(24:1(15Z)/20:5(5Z,8Z,11Z,14Z,17Z)/22:4(7Z,10Z,13Z,16Z)); TG(24:1(15Z)/20:5(5Z,8Z,11Z,14Z,17Z)/22:5(4Z,7Z,10Z,13Z,16Z)); TG(24:1(15Z)/20:5(5Z,8Z,11Z,14Z,17Z)/18:3(9Z,12Z,15Z)); TG(24:1(15Z)/20:5(5Z,8Z,11Z,14Z,17Z)/18:4(6Z,9Z,12Z,15Z)); TG(24:1(15Z)/20:5(5Z,8Z,11Z,14Z,17Z)/20:4(8Z,11Z,14Z,17Z)); TG(24:1(15Z)/20:5(5Z,8Z,11Z,14Z,17Z)/20:5(5Z,8Z,11Z,14Z,17Z)); TG(24:1(15Z)/20:5(5Z,8Z,11Z,14Z,17Z)/22:5(7Z,10Z,13Z,16Z,19Z)); TG(24:1(15Z)/20:5(5Z,8Z,11Z,14Z,17Z)/22:6(4Z,7Z,10Z,13Z,16Z,19Z)); TG(24:1(15Z)/20:5(5Z,8Z,11Z,14Z,17Z)/O-18:0); TG(24:1(15Z)/22:5(7Z,10Z,13Z,16Z,19Z)/24:1(15Z)); TG(24:1(15Z)/22:5(7Z,10Z,13Z,16Z,19Z)/18:2(9Z,12Z)); TG(24:1(15Z)/22:5(7Z,10Z,13Z,16Z,19Z)/18:3(6Z,9Z,12Z)); TG(24:1(15Z)/22:5(7Z,10Z,13Z,16Z,19Z)/20:2n6); TG(24:1(15Z)/22:5(7Z,10Z,13Z,16Z,19Z)/20:3n6); TG(24:1(15Z)/22:5(7Z,10Z,13Z,16Z,19Z)/20:4(5Z,8Z,11Z,14Z)); TG(24:1(15Z)/22:5(7Z,10Z,13Z,16Z,19Z)/22:2(13Z,16Z)); TG(24:1(15Z)/22:5(7Z,10Z,13Z,16Z,19Z)/22:4(7Z,10Z,13Z,16Z)); TG(24:1(15Z)/22:5(7Z,10Z,13Z,16Z,19Z)/22:5(4Z,7Z,10Z,13Z,16Z)); TG(24:1(15Z)/22:5(7Z,10Z,13Z,16Z,19Z)/18:3(9Z,12Z,15Z)); TG(24:1(15Z)/22:5(7Z,10Z,13Z,16Z,19Z)/18:4(6Z,9Z,12Z,15Z)); TG(24:1(15Z)/22:5(7Z,10Z,13Z,16Z,19Z)/20:4(8Z,11Z,14Z,17Z)); TG(24:1(15Z)/22:5(7Z,10Z,13Z,16Z,19Z)/20:5(5Z,8Z,11Z,14Z,17Z)); TG(24:1(15Z)/22:5(7Z,10Z,13Z,16Z,19Z)/22:5(7Z,10Z,13Z,16Z,19Z)); TG(24:1(15Z)/22:5(7Z,10Z,13Z,16Z,19Z)/22:6(4Z,7Z,10Z,13Z,16Z,19Z)); TG(24:1(15Z)/22:5(7Z,10Z,13Z,16Z,19Z)/O-18:0); TG(24:1(15Z)/22:6(4Z,7Z,10Z,13Z,16Z,19Z)/24:1(15Z)); TG(24:1(15Z)/22:6(4Z,7Z,10Z,13Z,16Z,19Z)/18:2(9Z,12Z)); TG(24:1(15Z)/22:6(4Z,7Z,10Z,13Z,16Z,19Z)/18:3(6Z,9Z,12Z)); TG(24:1(15Z)/22:6(4Z,7Z,10Z,13Z,16Z,19Z)/20:2n6); TG(24:1(15Z)/22:6(4Z,7Z,10Z,13Z,16Z,19Z)/20:3n6); TG(24:1(15Z)/22:6(4Z,7Z,10Z,13Z,16Z,19Z)/20:4(5Z,8Z,11Z,14Z)); TG(24:1(15Z)/22:6(4Z,7Z,10Z,13Z,16Z,19Z)/22:2(13Z,16Z)); TG(24:1(15Z)/22:6(4Z,7Z,10Z,13Z,16Z,19Z)/22:4(7Z,10Z,13Z,16Z)); TG(24:1(15Z)/22:6(4Z,7Z,10Z,13Z,16Z,19Z)/22:5(4Z,7Z,10Z,13Z,16Z)); TG(24:1(15Z)/22:6(4Z,7Z,10Z,13Z,16Z,19Z)/18:3(9Z,12Z,15Z)); TG(24:1(15Z)/22:6(4Z,7Z,10Z,13Z,16Z,19Z)/18:4(6Z,9Z,12Z,15Z)); TG(24:1(15Z)/22:6(4Z,7Z,10Z,13Z,16Z,19Z)/20:4(8Z,11Z,14Z,17Z)); TG(24:1(15Z)/22:6(4Z,7Z,10Z,13Z,16Z,19Z)/20:5(5Z,8Z,11Z,14Z,17Z)); TG(24:1(15Z)/22:6(4Z,7Z,10Z,13Z,16Z,19Z)/22:5(7Z,10Z,13Z,16Z,19Z)); TG(24:1(15Z)/22:6(4Z,7Z,10Z,13Z,16Z,19Z)/22:6(4Z,7Z,10Z,13Z,16Z,19Z)); TG(24:1(15Z)/22:6(4Z,7Z,10Z,13Z,16Z,19Z)/O-18:0); TG(24:1(15Z)/O-18:0/24:1(15Z)); TG(24:1(15Z)/O-18:0/18:2(9Z,12Z)); TG(24:1(15Z)/O-18:0/18:3(6Z,9Z,12Z)); TG(24:1(15Z)/O-18:0/20:2n6); TG(24:1(15Z)/O-18:0/20:3n6); TG(24:1(15Z)/O-18:0/20:4(5Z,8Z,11Z,14Z)); TG(24:1(15Z)/O-18:0/22:2(13Z,16Z)); TG(24:1(15Z)/O-18:0/22:4(7Z,10Z,13Z,16Z)); TG(24:1(15Z)/O-18:0/22:5(4Z,7Z,10Z,13Z,16Z)); TG(24:1(15Z)/O-18:0/18:3(9Z,12Z,15Z)); TG(24:1(15Z)/O-18:0/18:4(6Z,9Z,12Z,15Z)); TG(24:1(15Z)/O-18:0/20:4(8Z,11Z,14Z,17Z)); TG(24:1(15Z)/O-18:0/20:5(5Z,8Z,11Z,14Z,17Z)); TG(24:1(15Z)/O-18:0/22:5(7Z,10Z,13Z,16Z,19Z)); TG(24:1(15Z)/O-18:0/22:6(4Z,7Z,10Z,13Z,16Z,19Z)); TG(18:2(9Z,12Z)/14:0/18:3(6Z,9Z,12Z)); TG(18:2(9Z,12Z)/14:0/20:2n6); TG(18:2(9Z,12Z)/14:0/20:3n6); TG(18:2(9Z,12Z)/14:0/22:2(13Z,16Z)); TG(18:2(9Z,12Z)/14:0/22:4(7Z,10Z,13Z,16Z)); TG(18:2(9Z,12Z)/14:0/22:5(4Z,7Z,10Z,13Z,16Z)); TG(18:2(9Z,12Z)/14:0/18:4(6Z,9Z,12Z,15Z)); TG(18:2(9Z,12Z)/14:0/20:4(8Z,11Z,14Z,17Z)); TG(18:2(9Z,12Z)/14:0/20:5(5Z,8Z,11Z,14Z,17Z)); TG(18:2(9Z,12Z)/14:0/22:5(7Z,10Z,13Z,16Z,19Z)); TG(18:2(9Z,12Z)/14:0/22:6(4Z,7Z,10Z,13Z,16Z,19Z)); TG(18:2(9Z,12Z)/14:0/O-18:0); TG(18:2(9Z,12Z)/15:0/18:2(9Z,12Z)); TG(18:2(9Z,12Z)/15:0/18:3(6Z,9Z,12Z)); TG(18:2(9Z,12Z)/15:0/20:2n6); TG(18:2(9Z,12Z)/15:0/20:3n6); TG(18:2(9Z,12Z)/15:0/20:4(5Z,8Z,11Z,14Z)); TG(18:2(9Z,12Z)/15:0/22:2(13Z,16Z)); TG(18:2(9Z,12Z)/15:0/22:4(7Z,10Z,13Z,16Z)); TG(18:2(9Z,12Z)/15:0/22:5(4Z,7Z,10Z,13Z,16Z)); TG(18:2(9Z,12Z)/15:0/18:3(9Z,12Z,15Z)); TG(18:2(9Z,12Z)/15:0/18:4(6Z,9Z,12Z,15Z)); TG(18:2(9Z,12Z)/15:0/20:4(8Z,11Z,14Z,17Z)); TG(18:2(9Z,12Z)/15:0/20:5(5Z,8Z,11Z,14Z,17Z)); TG(18:2(9Z,12Z)/15:0/22:5(7Z,10Z,13Z,16Z,19Z)); TG(18:2(9Z,12Z)/15:0/22:6(4Z,7Z,10Z,13Z,16Z,19Z)); TG(18:2(9Z,12Z)/15:0/O-18:0); TG(18:2(9Z,12Z)/16:0/18:2(9Z,12Z)); TG(18:2(9Z,12Z)/16:0/18:3(6Z,9Z,12Z)); TG(18:2(9Z,12Z)/16:0/20:3n6); TG(18:2(9Z,12Z)/16:0/20:4(5Z,8Z,11Z,14Z)); TG(18:2(9Z,12Z)/16:0/22:2(13Z,16Z)); TG(18:2(9Z,12Z)/16:0/22:4(7Z,10Z,13Z,16Z)); TG(18:2(9Z,12Z)/16:0/22:5(4Z,7Z,10Z,13Z,16Z)); TG(18:2(9Z,12Z)/16:0/18:4(6Z,9Z,12Z,15Z)); TG(18:2(9Z,12Z)/16:0/20:4(8Z,11Z,14Z,17Z)); TG(18:2(9Z,12Z)/16:0/O-18:0); TG(18:2(9Z,12Z)/18:0/18:2(9Z,12Z)); TG(18:2(9Z,12Z)/18:0/18:3(6Z,9Z,12Z)); TG(18:2(9Z,12Z)/18:0/20:2n6)